BH (cumbof/muODE): 1,4-dimethylbenzene degradation to 4-methylbenzoate
Organism: an organism or community that the file does not name
9 reactions and 5 genes.

1. 4-hydroxybenzaldehyde:NAD+ oxidoreductase, EC 1.2.1.28
   H2O + NAD + p-Hydroxybenzaldehyde <-> 2 H+ + NADH + 4-Hydroxybenzoate  (cytosol)
   Genes: CP136423_1_1070
   KEGG R01293; MetaNetX MNXR105209

2. Benzaldehyde:NAD+ oxidoreductase, EC 1.2.1.28
   H2O + NAD + Benzaldehyde <-> 2 H+ + NADH + Benzoate  (cytosol)
   Genes: CP136423_1_1070
   KEGG R01419, R01486; MetaNetX MNXR96365

3. Phenylethylalcohol:NAD+ oxidoreductase, EC 1.1.1.1
   NAD + 2-phenylethanol <-> H+ + NADH + alpha-Tolualdehyde  (cytosol)
   Genes: CP136423_1_1031 or CP136423_1_326 or CP136423_1_954
   KEGG R02611; MetaNetX MNXR95722

4. 4-Hydroxyphenylethanol:NAD+ oxidoreductase, EC 1.1.1.1
   NAD + Tyrosol <-> H+ + NADH + 4-Hydroxyphenylacetaldehyde  (cytosol)
   Genes: CP136423_1_1031 or CP136423_1_326 or CP136423_1_954
   KEGG R04304; MetaNetX MNXR108795

5. p-Methylbenzaldehyde:NADP+ oxidoreductase, EC 1.2.1.7
   H2O + NADP + p-Tolualdehyde <-> 2 H+ + NADPH + Toluate  (cytosol)
   Genes: CP136423_1_1070 or CP136423_1_3212
   KEGG R05289; MetaNetX MNXR109459

6. Benzaldehyde dehydrogenase, EC 1.2.1.7
   H2O + NAD + p-Tolualdehyde <-> 2 H+ + NADH + Toluate  (cytosol)
   Genes: CP136423_1_1070 or CP136423_1_3212
   MetaNetX MNXR95031

7. rxn03934, EC 1.2.1.7
   H2O + NADP + o-Tolualdehyde <-> 2 H+ + NADPH + o-Toluate  (cytosol)
   Genes: CP136423_1_1070 or CP136423_1_3212
   KEGG R05663; MetaNetX MNXR109745

8. rxn03935, EC 1.2.1.7
   H2O + NADP + m-Tolualdehyde <-> 2 H+ + NADPH + m-toluate  (cytosol)
   Genes: CP136423_1_1070 or CP136423_1_3212
   KEGG R05664; MetaNetX MNXR109746

9. 3-hydroxybenzaldehyde:NAD+ oxidoreductase, EC 1.2.1.28
   H2O + NAD + 3-Hydroxybenzaldehyde <-> 2 H+ + NADH + 3-Hydroxybenzoate  (cytosol)
   Genes: CP136423_1_1070
   KEGG R07667; MetaNetX MNXR111262

Genes: CP136423_1_1070, CP136423_1_1031, CP136423_1_326, CP136423_1_954, CP136423_1_3212